F_prausnitzii_A2165 (cumbof/muODE): pyruvate fermentation to (R)-acetoin I
Organism: an organism or community that the file does not name
7 reactions and 1 gene.

- H+ + 2 Pyruvate → CO2 + ALCTT in the cytosol. pyruvate:pyruvate acetaldehydetransferase (decarboxylating) (EC 2.2.1.6), encoded by CP022479_1_1214. KEGG R00006; MetaNetX MNXR106335.
- ALCTT + TPP ⇌ Pyruvate + 2-Hydroxyethyl-ThPP in the cytosol. 2-Acetolactate pyruvate-lyase (carboxylating) (EC 2.2.1.6), encoded by CP022479_1_1214. KEGG R03050; MetaNetX MNXR107912.
- H+ + Pyruvate + TPP → CO2 + 2-Hydroxyethyl-ThPP in the cytosol. pyruvate:thiamin diphosphate acetaldehydetransferase (decarboxylating) (EC 2.2.1.6), encoded by CP022479_1_1214. KEGG R00014; MetaNetX MNXR102428.
- 2-Hydroxyethyl-ThPP + 2-Oxobutyrate ⇌ TPP + 2-Aceto-2-hydroxybutanoate in the cytosol. (S)-2-Aceto-2-hydroxybutanoate pyruvate-lyase (carboxylating) (EC 2.2.1.6), encoded by CP022479_1_1214.
- TPP + (2S)-2-hydroxy-2-methyl-3-oxobutanoate ⇌ Pyruvate + 2-Hydroxyethyl-ThPP in the cytosol. (S)-2-Acetolactate pyruvate-lyase (carboxylating) (EC 2.2.1.6), encoded by CP022479_1_1214.
- H+ + Pyruvate + 2-Oxobutyrate → CO2 + 2-Aceto-2-hydroxybutanoate in the cytosol. pyruvate:2-oxobutanoate acetaldehydetransferase (decarboxylating) (EC 2.2.1.6), encoded by CP022479_1_1214.
- H+ + 2 Pyruvate → CO2 + (2S)-2-hydroxy-2-methyl-3-oxobutanoate in the cytosol. pyruvate:pyruvate acetaldehydetransferase (decarboxylating) (EC 2.2.1.6), encoded by CP022479_1_1214.